One subsystem of LF_bin_28_pep (JianfengLiu1/Biohydrogen_GEMs_iMeta), a genome-scale metabolic model of an organism or community that the file does not name: 6 reactions and 3 genes.
The model file names no subsystems; reactions are grouped by the subsystem or pathway that their identifiers have in BiGG, VMH, KEGG or MetaCyc, so a group may be only a fragment of its pathway.

- ADP [cytosol] + 4 H+ [periplasm] + Phosphate [cytosol] <-> ATP [cytosol] + H2O [cytosol] + 3 H+ [cytosol]. ATP synthase (four protons for one ATP) (periplasm) (EC 3.6.3.14), encoded by LF_bin_28_GM000375.
- 4 H+ [cytosol] + 0.5 O2 [cytosol] + Ubiquinol-8 [cytosol] -> H2O [cytosol] + 4 H+ [periplasm] + Ubiquinone-8 [cytosol]. Cytochrome oxidase bo3 (ubiquinol-8: 4 protons) (periplasm), no gene assigned.
- D-Lactate + Ubiquinone-8 -> Pyruvate + Ubiquinol-8 in the cytosol. D-lactate dehydrogenase, encoded by LF_bin_28_GM000833.
- H+ + NADPH + Oxidized thioredoxin -> NADP+ + Reduced thioredoxin in the cytosol. Thioredoxin reductase (NADPH) (EC 1.6.4.5, 1.8.1.9), encoded by LF_bin_28_GM000290.
- Menaquinol 8 + 2 O2 -> 2 H+ + Menaquinone 8 + 2 Superoxide anion in the cytosol. Quinol monooxygenase (menaquinol 8), no gene assigned.
- 4 H+ [cytosol] + Menaquinone 8 [cytosol] + NADH [cytosol] -> 3 H+ [periplasm] + Menaquinol 8 [cytosol] + NAD+ [cytosol]. NADH dehydrogenase (menaquinone-8 & 3 protons) (periplasm) (EC 1.6.5.3), no gene assigned.

Genes: LF_bin_28_GM000375, LF_bin_28_GM000833, LF_bin_28_GM000290

Subsystem: Oxidative Phosphorylation